Quorum sensing - Aeromonas hydrophila subsp. hydrophila ATCC 7966
KEGG pathway aha02024
Organism: Aeromonas hydrophila subsp. hydrophila ATCC 7966 (Prokaryotes > Bacteria > other Gammaproteobacteria > Aeromonas)
Derived from the reference map by orthology, which does not show that the pathway is active here.
Class: Cellular Processes > Cellular community - prokaryotes

Quorum sensing (QS) is a regulatory system that allows bacteria to share information about cell density and adjust gene expression accordingly. All QS bacteria produce and release chemical signal molecules called autoinducers (AIs) that increase in concentration as a function of cell density. The most commonly studied AIs belong to one of the following three categories: acylated homoserine lactones, also referred to as AI-1, used by Gram-negative bacteria; peptide signals, used by Gram-positive bacteria; and AI-2, used by both Gram-negative and Gram-positive bacteria. QS can be divided into at least 4 steps: production of AIs by the bacterial cell; release of AIs, either actively or passively, into the surrounding environment; recognition of AIs by specific receptors; and leading to changes in gene regulation once they exceed a threshold concentration. The processes controlled by QS include virulence, competence, conjugation, antibiotic production, motility, sporulation, and biofilm formation.

## Interactions and regulation (reference wiring, genes placed by orthology)
Key: -> activation, -| inhibition, => induced expression, =| repressed expression, --- binding, -+- dissociation, ..> indirect effect, -/- lost interaction, ... state change.
AHA_3223 [qseC] -> AHA_3222 [qseB]; AHA_0013 [kdpE]; AHA_4059 [glrR] (phosphorylation)
AHA_4061 [glrK] -> AHA_4059 [glrR] (phosphorylation)
luxS is linked to R-THMF (relation type not given)
crp => zur

## Genes
luxS (AHA_0700): S-Ribosylhomocysteinase (LuxS) [K07173; EC 4.4.1.21]
hfq (AHA_0924): RNA chaperone Hfq [K03666]
AHA_3797: Hfq protein [K03666]
AHA_3547: LitR, transcriptional regulator [K10913]
trpE (AHA_2923): anthranilate synthase component I [K01657; EC 4.1.3.27]
AHA_2924: anthranilate synthase component II [K01658; EC 4.1.3.27]
AHA_1305: protease LasA [K08642; EC 3.4.24.-]
AHA_1654: phospho-2-dehydro-3-deoxyheptonate aldolase [K01626; EC 2.5.1.54]
AHA_1980: phospho-2-dehydro-3-deoxyheptonate aldolase [K01626; EC 2.5.1.54]
AHA_2733: phospho-2-dehydro-3-deoxyheptonate aldolase [K01626; EC 2.5.1.54]
AHA_2993: phospho-2-dehydro-3-deoxyheptonate aldolase [K01626; EC 2.5.1.54]
AHA_3223: sensor histidine kinase [K07645; EC 2.7.13.3]
AHA_3222: DNA-binding response regulator [K07666]
AHA_4061: sensor histidine kinase [K07711; EC 2.7.13.3]
AHA_4059: transcriptional regulatory protein ZraR [K07715]
AHA_0013: KDP operon transcriptional regulatory protein KdpE [K07667]
AHA_3494: group II decarboxylase [K01580; EC 4.1.1.15]
AHA_3983: ABC transporter substrate-binding protein [K02055]
AHA_3814: ABC transporter, periplasmic substrate-binding protein [K02055]
AHA_3986: ABC transporter permease protein [K02053]
AHA_3817: ABC transporter, permease protein [K02053]
AHA_3985: ABC transporter permease protein [K02054]
AHA_3816: ABC transporter, permease protein [K02054]
AHA_3987: sulfate/thiosulfate import ATP-binding protein CysA [K02052]
AHA_3815: ABC transporter, ATP-binding protein [K02052]
AHA_0113: Leu/Ile/Val-binding protein [K01999]
AHA_0112: high-affinity branched-chain amino acid transport system permeaseprotein LivH [K01997]
AHA_0111: high-affinity branched-chain amino acid ABC transporter, permease protein LivM [K01998]
AHA_0110: high-affinity branched-chain amino acid ABC transporter, ATP-binding protein LivG [K01995]
AHA_0109: high-affinity branched-chain amino acid ABC transporter, ATP-binding protein LivF [K01996]
AHA_1661: proprotein convertase P-domain [K20274]
AHA_2463: type I secretion target ggxgxdxxx repeat (2 copies) domain protein [K20276]
AHA_2697: structural toxin protein RtxA [K20276]
AHA_0722: long-chain-fatty-acid--CoA ligase homolog [K01897; EC 6.2.1.3]
AHA_1893: long-chain acyl-CoA synthetase [K01897; EC 6.2.1.3]
AHA_2204: long-chain-fatty-acid--CoA ligase [K01897; EC 6.2.1.3]
crp (AHA_0981): catabolite gene activator [K10914]
zur (AHA_3674): zinc uptake regulation protein [K09823]
ribA (AHA_1807): GTP cyclohydrolase II [K01497; EC 3.5.4.25]
ribD (AHA_3333): riboflavin biosynthesis protein RibD [K11752; EC 3.5.4.26, 1.1.1.193]
AHA_2909: outer membrane protein OprM [K18139]
AHA_2613: oligopeptide ABC transporter, periplasmic oligopeptide-binding protein [K15580]
AHA_3658: periplasmic murein peptide-binding protein [K15580]
AHA_2001: periplasmic murein peptide-binding protein [K15580]
AHA_2849: periplasmic murein peptide-binding protein [K15580]
AHA_2612: oligopeptide ABC transporter, permease protein OppB [K15581]
AHA_2611: oligopeptide ABC transporter, permease protein OppC [K15582]
AHA_2610: oligopeptide ABC transporter, ATP-binding protein OppD [K15583]
AHA_2609: oligopeptide ABC transporter, ATP-binding protein OppF [K10823]
AHA_3093: peptide ABC transporter, periplasmic peptide-binding protein [K02035]
AHA_3324: peptide ABC transporter, periplasmic peptide-binding protein [K02035]
AHA_2520: ABC transporter, periplasmic nickel/di-oligopepetide binding protein [K02035]
AHA_3094: peptide ABC transporter, permease protein [K02033]
AHA_3323: dipeptide transport system permease protein DppB [K02033]
AHA_2519: ABC nickel/di-oligopepetide transporter, permease subunit [K02033]
AHA_3095: chitooligosaccharide transport system permease protein [K02034]
AHA_3322: dipeptide transport system permease protein DppC [K02034]
AHA_2518: ABC nickel/di-oligopepetide transporter, permease subunit [K02034]
AHA_3325: dipeptide transport ATP-binding protein DppD [K02031]
AHA_3096: peptide ABC transporter, ATP-binding protein [K02031]
AHA_2517: ABC nickel/di-oligopepetide transporter, ATP binding subunit [K02031]
AHA_3429: oligopeptide transport ATP-binding protein OppD [K02031]
AHA_2516: ATPase protein DppE [K02032]
AHA_3428: oligopeptide transport ATP-binding protein AppF [K02032]
AHA_4281: membrane protein OxaA [K03217]
secE (AHA_4034): preprotein translocase, SecE subunit [K03073]
secG (AHA_3308): preprotein translocase, SecG subunit [K03075]
secY (AHA_0329): preprotein translocase, SecY subunit [K03076]
yajC (AHA_1736): preprotein translocase, YajC subunit [K03210]
secA (AHA_3877): preprotein translocase, SecA subunit [K03070; EC 7.4.2.8]
AHA_0371: cell division protein FtsY [K03110]
secB (AHA_0295): protein-export chaperone SecB [K03071]
ffh (AHA_0665): signal recognition particle protein [K03106; EC 3.6.5.4]
AHA_2582: conserved hypothetical protein [K11034]
